Biosynthesis of secondary metabolites - Shigella flexneri 301 (serotype 2a) (part 1 of 3)
KEGG pathway sfl01110
Organism: Shigella flexneri 301 (serotype 2a) (Prokaryotes > Bacteria > Enterobacteria > Shigella)
Derived from the reference map by orthology, which does not show that the pathway is active here.
Class: Pathway map

Heme biosynthesis, plants and bacteria, glutamate => heme (module M00121, complete in this genome):
(1) L-Glutamate <=> L-Glutamyl-tRNA(Glu). tRNA(Glu) + L-Glutamate + ATP <=> L-Glutamyl-tRNA(Glu) + Diphosphate + AMP (R05578, EC 6.1.1.17). Catalysed by glutamyl-tRNA synthetase: gltX (SF2462).
(2) L-Glutamyl-tRNA(Glu) <=> (S)-4-Amino-5-oxopentanoate. L-Glutamyl-tRNA(Glu) + NADPH + H+ <=> (S)-4-Amino-5-oxopentanoate + tRNA(Glu) + NADP+ (R04109, EC 1.2.1.70). Catalysed by glutamyl-tRNA reductase: hemA (SF1213).
(3) (S)-4-Amino-5-oxopentanoate <=> 5-Aminolevulinate. 5-Aminolevulinate <=> (S)-4-Amino-5-oxopentanoate (R02272, EC 5.4.3.8). Catalysed by glutamate-1-semialdehyde 2,1-aminomutase: hemL (SF0146).
(4) 5-Aminolevulinate <=> Porphobilinogen. 2 5-Aminolevulinate <=> Porphobilinogen + 2 H2O (R00036, EC 4.2.1.24). Catalysed by porphobilinogen synthase: hemB (SF0249).
(5) Porphobilinogen <=> Hydroxymethylbilane. 4 Porphobilinogen + H2O <=> Hydroxymethylbilane + 4 Ammonia (R00084, EC 2.5.1.61). Catalysed by hydroxymethylbilane synthase: hemC (SF3877).
(6) Hydroxymethylbilane <=> Uroporphyrinogen III. Hydroxymethylbilane <=> Uroporphyrinogen III + H2O (R03165, EC 4.2.1.75). Catalysed by uroporphyrinogen-III synthase: hemD (SF3876).
(7) Uroporphyrinogen III <=> Coproporphyrinogen III. Uroporphyrinogen III <=> Coproporphyrinogen III + 4 CO2 (R03197, EC 4.1.1.37). Catalysed by uroporphyrinogen decarboxylase: hemE (SF4069).
(8) Coproporphyrinogen III <=> Protoporphyrinogen IX. Coproporphyrinogen III + Oxygen <=> Protoporphyrinogen IX + 2 CO2 + 2 H2O (R03220, EC 1.3.3.3). Catalysed by coproporphyrinogen III oxidase: hemF (SF2489). Alternatively: Coproporphyrinogen III + 2 S-Adenosyl-L-methionine <=> Protoporphyrinogen IX + 2 CO2 + 2 L-Methionine + 2 5'-Deoxyadenosine (R06895, EC 1.3.98.3). Catalysed by oxygen-independent coproporphyrinogen III oxidase: hemN (SF3937).
(9) Protoporphyrinogen IX <=> Protoporphyrin. Protoporphyrinogen IX + 3 Quinone <=> Protoporphyrin + 3 Hydroquinone (R09489, EC 1.3.5.3). Catalysed by menaquinone-dependent protoporphyrinogen oxidase: hemG (SF3926).
(10) Protoporphyrin <=> Heme. Protoporphyrin + Fe2+ <=> Heme + 2 H+ (R00310, EC 4.98.1.1). Catalysed by protoporphyrin/coproporphyrin ferrochelatase: hemH (SF0420).

Valine/isoleucine biosynthesis, pyruvate => valine / 2-oxobutanoate => isoleucine (module M00019, complete in this genome):
(1) Pyruvate <=> (S)-2-Acetolactate. (S)-2-Acetolactate + CO2 <=> 2 Pyruvate (R00226, EC 2.2.1.6). Catalysed by acetolactate synthase I/II/III large subunit: ilvI (SF0072), ilvB (SF3790), ilvG (SF3843); acetolactate synthase I/III small subunit: ilvH (SF0073), ilvN (SF3791); acetolactate synthase II small subunit: ilvM (SF3844).
(2) (S)-2-Acetolactate <=> 3-Hydroxy-3-methyl-2-oxobutanoic acid (R05071, EC 1.1.1.86). Catalysed by ketol-acid reductoisomerase: ilvC (SF3848).
(3) 3-Hydroxy-3-methyl-2-oxobutanoic acid <=> (R)-2,3-Dihydroxy-3-methylbutanoate. (R)-2,3-Dihydroxy-3-methylbutanoate + NADP+ <=> 3-Hydroxy-3-methyl-2-oxobutanoic acid + NADPH + H+ (R04440, EC 1.1.1.86). Catalysed by ketol-acid reductoisomerase: ilvC.
Alternative to steps 2-3: (S)-2-Acetolactate => (R)-2,3-Dihydroxy-3-methylbutanoate. (R)-2,3-Dihydroxy-3-methylbutanoate + NADP+ <=> (S)-2-Acetolactate + NADPH + H+ (R04439, EC 1.1.1.86). Catalysed by ketol-acid reductoisomerase: ilvC.
(4) (R)-2,3-Dihydroxy-3-methylbutanoate <=> 3-Methyl-2-oxobutanoic acid. (R)-2,3-Dihydroxy-3-methylbutanoate <=> 3-Methyl-2-oxobutanoic acid + H2O (R04441, EC 4.2.1.9). Catalysed by dihydroxy-acid dehydratase: ilvD (SF3846).
(5) 3-Methyl-2-oxobutanoic acid <=> L-Valine. L-Valine + 2-Oxoglutarate <=> 3-Methyl-2-oxobutanoic acid + L-Glutamate (R01214, EC 2.6.1.42). Catalysed by branched-chain amino acid aminotransferase: ilvE (SF3845).
(6) New starting compound: 2-Oxobutanoate <=> (S)-2-Aceto-2-hydroxybutanoate. Pyruvate + 2-Oxobutanoate <=> (S)-2-Aceto-2-hydroxybutanoate + CO2 (R08648, EC 2.2.1.6). Catalysed by acetolactate synthase I/II/III large subunit: ilvI, ilvB, ilvG; acetolactate synthase I/III small subunit: ilvH, ilvN; acetolactate synthase II small subunit: ilvM.
(7) (S)-2-Aceto-2-hydroxybutanoate <=> (R)-3-Hydroxy-3-methyl-2-oxopentanoate (R05069, EC 1.1.1.86). Catalysed by ketol-acid reductoisomerase: ilvC.
(8) (R)-3-Hydroxy-3-methyl-2-oxopentanoate <=> (R)-2,3-Dihydroxy-3-methylpentanoate. (R)-2,3-Dihydroxy-3-methylpentanoate + NADP+ <=> (R)-3-Hydroxy-3-methyl-2-oxopentanoate + NADPH + H+ (R05068, EC 1.1.1.86). Catalysed by ketol-acid reductoisomerase: ilvC.
(9) (R)-2,3-Dihydroxy-3-methylpentanoate <=> (S)-3-Methyl-2-oxopentanoic acid. (R)-2,3-Dihydroxy-3-methylpentanoate <=> (S)-3-Methyl-2-oxopentanoic acid + H2O (R05070, EC 4.2.1.9). Catalysed by dihydroxy-acid dehydratase: ilvD.
(10) (S)-3-Methyl-2-oxopentanoic acid <=> L-Isoleucine. L-Isoleucine + 2-Oxoglutarate <=> (S)-3-Methyl-2-oxopentanoic acid + L-Glutamate (R02199, EC 2.6.1.42). Catalysed by branched-chain amino acid aminotransferase: ilvE.

Histidine biosynthesis, PRPP => histidine (module M00026, complete in this genome):
(1) 5-Phospho-alpha-D-ribose 1-diphosphate <=> 1-(5-Phospho-D-ribosyl)-ATP. 1-(5-Phospho-D-ribosyl)-ATP + Diphosphate <=> ATP + 5-Phospho-alpha-D-ribose 1-diphosphate (R01071, EC 2.4.2.17). Catalysed by ATP phosphoribosyltransferase: hisG (SF2081).
(2) 1-(5-Phospho-D-ribosyl)-ATP <=> Phosphoribosyl-AMP. 1-(5-Phospho-D-ribosyl)-ATP + H2O <=> Phosphoribosyl-AMP + Diphosphate (R04035, EC 3.6.1.31). Catalysed by phosphoribosyl-AMP cyclohydrolase / phosphoribosyl-ATP pyrophosphohydrolase: hisI (SF2088).
(3) Phosphoribosyl-AMP <=> 5-(5-Phospho-D-ribosylaminoformimino)-1-(5-phosphoribosyl)-imidazole-4-carboxamide. Phosphoribosyl-AMP + H2O <=> 5-(5-Phospho-D-ribosylaminoformimino)-1-(5-phosphoribosyl)-imidazole-4-carboxamide (R04037, EC 3.5.4.19). Catalysed by phosphoribosyl-AMP cyclohydrolase / phosphoribosyl-ATP pyrophosphohydrolase: hisI.
(4) 5-(5-Phospho-D-ribosylaminoformimino)-1-(5-phosphoribosyl)-imidazole-4-carboxamide <=> N-(5'-Phospho-D-1'-ribulosylformimino)-5-amino-1-(5''-phospho-D-ribosyl)-4-imidazolecarboxamide (R04640, EC 5.3.1.16). Catalysed by phosphoribosylformimino-5-aminoimidazole carboxamide ribotide isomerase: hisA (SF2086).
(5) N-(5'-Phospho-D-1'-ribulosylformimino)-5-amino-1-(5''-phospho-D-ribosyl)-4-imidazolecarboxamide <=> D-erythro-1-(Imidazol-4-yl)glycerol 3-phosphate. N-(5'-Phospho-D-1'-ribulosylformimino)-5-amino-1-(5''-phospho-D-ribosyl)-4-imidazolecarboxamide + L-Glutamine <=> D-erythro-1-(Imidazol-4-yl)glycerol 3-phosphate + 1-(5'-Phosphoribosyl)-5-amino-4-imidazolecarboxamide + L-Glutamate (R04558, EC 4.3.2.10). Catalysed by imidazole glycerol-phosphate synthase subunit HisF: hisF (SF2087); imidazole glycerol-phosphate synthase subunit HisH: hisH (SF2085).
(6) D-erythro-1-(Imidazol-4-yl)glycerol 3-phosphate <=> 3-(Imidazol-4-yl)-2-oxopropyl phosphate. D-erythro-1-(Imidazol-4-yl)glycerol 3-phosphate <=> 3-(Imidazol-4-yl)-2-oxopropyl phosphate + H2O (R03457, EC 4.2.1.19). Catalysed by imidazoleglycerol-phosphate dehydratase / histidinol-phosphatase: hisB (SF2084).
(7) 3-(Imidazol-4-yl)-2-oxopropyl phosphate <=> L-Histidinol phosphate. L-Histidinol phosphate + 2-Oxoglutarate <=> 3-(Imidazol-4-yl)-2-oxopropyl phosphate + L-Glutamate (R03243, EC 2.6.1.9). Catalysed by histidinol-phosphate aminotransferase: hisC (SF2083).
(8) L-Histidinol phosphate <=> L-Histidinol. L-Histidinol phosphate + H2O <=> L-Histidinol + Orthophosphate (R03013, EC 3.1.3.15). Catalysed by imidazoleglycerol-phosphate dehydratase / histidinol-phosphatase: hisB.
(9) L-Histidinol <=> L-Histidinal. L-Histidinol + NAD+ <=> L-Histidinal + NADH + H+ (R03012, EC 1.1.1.23). Catalysed by histidinol dehydrogenase: hisD (SF2082).
(10) L-Histidinal <=> L-Histidine. L-Histidinal + H2O + NAD+ <=> L-Histidine + NADH + H+ (R01163, EC 1.1.1.23). Catalysed by histidinol dehydrogenase: hisD.

Riboflavin biosynthesis, plants and bacteria, GTP => riboflavin/FMN/FAD (module M00125, complete in this genome):
(1) GTP <=> 2,5-Diamino-6-(5-phospho-D-ribosylamino)pyrimidin-4(3H)-one. GTP + 4 H2O <=> Formate + 2,5-Diamino-6-(5-phospho-D-ribosylamino)pyrimidin-4(3H)-one + 2 Orthophosphate (R00425, EC 3.5.4.25). Catalysed by GTP cyclohydrolase II: ribA (SF1281).
(2) 2,5-Diamino-6-(5-phospho-D-ribosylamino)pyrimidin-4(3H)-one <=> 5-Amino-6-(5'-phosphoribosylamino)uracil. 2,5-Diamino-6-(5-phospho-D-ribosylamino)pyrimidin-4(3H)-one + H2O <=> 5-Amino-6-(5'-phosphoribosylamino)uracil + Ammonia (R03459, EC 3.5.4.26). Catalysed by diaminohydroxyphosphoribosylaminopyrimidine deaminase / 5-amino-6-(5-phosphoribosylamino)uracil reductase: ribD (SF0351).
(3) 5-Amino-6-(5'-phosphoribosylamino)uracil <=> 5-Amino-6-(5'-phospho-D-ribitylamino)uracil. 5-Amino-6-(5'-phospho-D-ribitylamino)uracil + NADP+ <=> 5-Amino-6-(5'-phosphoribosylamino)uracil + NADPH + H+ (R03458, EC 1.1.1.193). Catalysed by diaminohydroxyphosphoribosylaminopyrimidine deaminase / 5-amino-6-(5-phosphoribosylamino)uracil reductase: ribD.
(4) 5-Amino-6-(5'-phospho-D-ribitylamino)uracil <=> 5-Amino-6-(1-D-ribitylamino)uracil. 5-Amino-6-(5'-phospho-D-ribitylamino)uracil + H2O <=> 5-Amino-6-(1-D-ribitylamino)uracil + Orthophosphate (R07280, EC 3.1.3.104). Catalysed by FMN hydrolase / 5-amino-6-(5-phospho-D-ribitylamino)uracil phosphatase: SF0797; FMN hydrolase / 5-amino-6-(5-phospho-D-ribitylamino)uracil phosphatase: yigB (SF3890).
(5) New starting compound: D-Ribulose 5-phosphate <=> L-3,4-Dihydroxybutan-2-one 4-phosphate. D-Ribulose 5-phosphate <=> L-3,4-Dihydroxybutan-2-one 4-phosphate + Formate (R07281, EC 4.1.99.12). Catalysed by 3,4-dihydroxy 2-butanone 4-phosphate synthase: ribB (SF3081).
(6) 5-Amino-6-(1-D-ribitylamino)uracil + L-3,4-Dihydroxybutan-2-one 4-phosphate <=> 6,7-Dimethyl-8-(D-ribityl)lumazine. 5-Amino-6-(1-D-ribitylamino)uracil + L-3,4-Dihydroxybutan-2-one 4-phosphate <=> 6,7-Dimethyl-8-(D-ribityl)lumazine + 2 H2O + Orthophosphate (R04457, EC 2.5.1.78). Catalysed by 6,7-dimethyl-8-ribityllumazine synthase: ribH (SF0352).
(7) 6,7-Dimethyl-8-(D-ribityl)lumazine <=> Riboflavin. 2 6,7-Dimethyl-8-(D-ribityl)lumazine <=> Riboflavin + 5-Amino-6-(1-D-ribitylamino)uracil (R00066, EC 2.5.1.9). Catalysed by riboflavin synthase: ribE (SF1690).
(8) Riboflavin <=> FMN. ATP + Riboflavin <=> ADP + FMN (R00549, EC 2.7.1.26). Catalysed by riboflavin kinase / FMN adenylyltransferase: ribF (SF0021).
(9) FMN <=> FAD. ATP + FMN <=> Diphosphate + FAD (R00161, EC 2.7.7.2). Catalysed by riboflavin kinase / FMN adenylyltransferase: ribF.

Menaquinone biosynthesis, chorismate (+ polyprenyl-PP) => menaquinol (module M00116, complete in this genome):
(1) Chorismate <=> Isochorismate (R01717, EC 5.4.4.2). Catalysed by menaquinone-specific isochorismate synthase: menF (SF2344).
(2) Isochorismate <=> 2-Succinyl-5-enolpyruvyl-6-hydroxy-3-cyclohexene-1-carboxylate. Isochorismate + 2-Oxoglutarate <=> 2-Succinyl-5-enolpyruvyl-6-hydroxy-3-cyclohexene-1-carboxylate + CO2 (R08165, EC 2.2.1.9). Catalysed by 2-succinyl-5-enolpyruvyl-6-hydroxy-3-cyclohexene-1-carboxylate synthase: menD (SF2343).
(3) 2-Succinyl-5-enolpyruvyl-6-hydroxy-3-cyclohexene-1-carboxylate <=> (1R,6R)-6-Hydroxy-2-succinylcyclohexa-2,4-diene-1-carboxylate. 2-Succinyl-5-enolpyruvyl-6-hydroxy-3-cyclohexene-1-carboxylate <=> (1R,6R)-6-Hydroxy-2-succinylcyclohexa-2,4-diene-1-carboxylate + Pyruvate (R08166, EC 4.2.99.20). Catalysed by 2-succinyl-6-hydroxy-2,4-cyclohexadiene-1-carboxylate synthase: yfbB (SF2342).
(4) (1R,6R)-6-Hydroxy-2-succinylcyclohexa-2,4-diene-1-carboxylate <=> 2-Succinylbenzoate. 2-Succinylbenzoate + H2O <=> (1R,6R)-6-Hydroxy-2-succinylcyclohexa-2,4-diene-1-carboxylate (R04031, EC 4.2.1.113). Catalysed by o-succinylbenzoate synthase: menC (SF2340).
(5) 2-Succinylbenzoate <=> 2-Succinylbenzoyl-CoA. ATP + 2-Succinylbenzoate + CoA <=> AMP + Diphosphate + 2-Succinylbenzoyl-CoA (R04030, EC 6.2.1.26). Catalysed by o-succinylbenzoate---CoA ligase: menE (SF2339).
(6) 2-Succinylbenzoyl-CoA <=> 1,4-Dihydroxy-2-naphthoyl-CoA. 2-Succinylbenzoyl-CoA <=> 1,4-Dihydroxy-2-naphthoyl-CoA + H2O (R07263, EC 4.1.3.36). Catalysed by naphthoate synthase: menB (SF2341).
(7) 1,4-Dihydroxy-2-naphthoyl-CoA <=> 1,4-Dihydroxy-2-naphthoate. 1,4-Dihydroxy-2-naphthoyl-CoA + H2O <=> 1,4-Dihydroxy-2-naphthoate + CoA (R07262, EC 3.1.2.28). Catalysed by 1,4-dihydroxy-2-naphthoyl-CoA hydrolase: SF1716.
(8) 1,4-Dihydroxy-2-naphthoate + all-trans-Polyprenyl diphosphate <=> Demethylmenaquinol. all-trans-Polyprenyl diphosphate + 1,4-Dihydroxy-2-naphthoate <=> Demethylmenaquinol + Diphosphate + CO2 (R10757, EC 2.5.1.74). Catalysed by 1,4-dihydroxy-2-naphthoate polyprenyltransferase: menA (SF4008).
(9) Demethylmenaquinol <=> Menaquinol. Demethylmenaquinol + S-Adenosyl-L-methionine <=> Menaquinol + S-Adenosyl-L-homocysteine (R09736, EC 2.1.1.163). Catalysed by demethylmenaquinone methyltransferase / 2-methoxy-6-polyprenyl-1,4-benzoquinol methylase: ubiE (SF3911).

Ubiquinone biosynthesis, prokaryotes, chorismate (+ polyprenyl-PP) => ubiquinol (module M00117, complete in this genome):
(1) Chorismate <=> 4-Hydroxybenzoate. 4-Hydroxybenzoate + Pyruvate <=> Chorismate (R01302, EC 4.1.3.40). Catalysed by chorismate lyase: ubiC (SF4166).
(2) 4-Hydroxybenzoate + all-trans-Polyprenyl diphosphate <=> 4-Hydroxy-3-polyprenylbenzoate. all-trans-Polyprenyl diphosphate + 4-Hydroxybenzoate <=> 4-Hydroxy-3-polyprenylbenzoate + Diphosphate (R05000, EC 2.5.1.39). Catalysed by 4-hydroxybenzoate polyprenyltransferase: ubiA (SF4165).
(3) 4-Hydroxy-3-polyprenylbenzoate <=> 2-Polyprenylphenol. 2-Polyprenylphenol + CO2 <=> 4-Hydroxy-3-polyprenylbenzoate (R04985, EC 4.1.1.98). Catalysed by 4-hydroxy-3-polyprenylbenzoate decarboxylase: yigC (SF3919); flavin prenyltransferase: ubiX (SF2387), padI (SF2762).
(4) 2-Polyprenylphenol <=> 2-Polyprenyl-6-hydroxyphenol. 2-Polyprenylphenol + NADPH + H+ + Oxygen <=> 2-Polyprenyl-6-hydroxyphenol + NADP+ + H2O (R08768, EC 1.14.13.240). Catalysed by 2-polyprenylphenol 6-hydroxylase: visC (SF2892).
(5) 2-Polyprenyl-6-hydroxyphenol <=> 2-Polyprenyl-6-methoxyphenol. 2-Polyprenyl-6-hydroxyphenol + S-Adenosyl-L-methionine <=> 2-Polyprenyl-6-methoxyphenol + S-Adenosyl-L-homocysteine (R08769, EC 2.1.1.222). Catalysed by 2-polyprenyl-6-hydroxyphenyl methylase / 3-demethylubiquinone-9 3-methyltransferase: ubiG (SF2312).
(6) 2-Polyprenyl-6-methoxyphenol <=> 2-Methoxy-6-all-trans-polyprenyl-1,4-benzoquinol. 2-Polyprenyl-6-methoxyphenol + Oxygen <=> 2-Methoxy-6-all-trans-polyprenyl-1,4-benzoquinol + H2O (R12658, EC 1.14.13.-). Catalysed by 2-octaprenyl-6-methoxyphenol hydroxylase: ubiH (SF2893).
(7) 2-Methoxy-6-all-trans-polyprenyl-1,4-benzoquinol <=> 5-Methoxy-2-methyl-3-(all-trans-polyprenyl)benzene-1,4-diol. S-Adenosyl-L-methionine + 2-Methoxy-6-all-trans-polyprenyl-1,4-benzoquinol <=> S-Adenosyl-L-homocysteine + 5-Methoxy-2-methyl-3-(all-trans-polyprenyl)benzene-1,4-diol (R09737, EC 2.1.1.201). Catalysed by demethylmenaquinone methyltransferase / 2-methoxy-6-polyprenyl-1,4-benzoquinol methylase: ubiE.
(8) 5-Methoxy-2-methyl-3-(all-trans-polyprenyl)benzene-1,4-diol <=> 3-Demethylubiquinol. 5-Methoxy-2-methyl-3-(all-trans-polyprenyl)benzene-1,4-diol + Reduced acceptor + Oxygen <=> 3-Demethylubiquinol + Acceptor + H2O (R12067, EC 1.14.99.60). Catalysed by 3-demethoxyubiquinol 3-hydroxylase: ubiF (SF0620).
(9) 3-Demethylubiquinol <=> Ubiquinol. S-Adenosyl-L-methionine + 3-Demethylubiquinol <=> S-Adenosyl-L-homocysteine + Ubiquinol (R12657, EC 2.1.1.64). Catalysed by 2-polyprenyl-6-hydroxyphenyl methylase / 3-demethylubiquinone-9 3-methyltransferase: ubiG.

C5 isoprenoid biosynthesis, non-mevalonate pathway (module M00096, complete in this genome):
(1) D-Glyceraldehyde 3-phosphate + Pyruvate <=> 1-Deoxy-D-xylulose 5-phosphate. Pyruvate + D-Glyceraldehyde 3-phosphate <=> 1-Deoxy-D-xylulose 5-phosphate + CO2 (R05636, EC 2.2.1.7). Catalysed by 1-deoxy-D-xylulose-5-phosphate synthase: dxs (SF0357).
(2) 1-Deoxy-D-xylulose 5-phosphate <=> 2-C-Methyl-D-erythritol 4-phosphate. 2-C-Methyl-D-erythritol 4-phosphate + NADP+ <=> 1-Deoxy-D-xylulose 5-phosphate + NADPH + H+ (R05688, EC 1.1.1.267). Catalysed by 1-deoxy-D-xylulose-5-phosphate reductoisomerase: yaeM (SF0163).
(3) 2-C-Methyl-D-erythritol 4-phosphate <=> 4-(Cytidine 5'-diphospho)-2-C-methyl-D-erythritol. 2-C-Methyl-D-erythritol 4-phosphate + CTP <=> 4-(Cytidine 5'-diphospho)-2-C-methyl-D-erythritol + Diphosphate (R05633, EC 2.7.7.60). Catalysed by 2-C-methyl-D-erythritol 4-phosphate cytidylyltransferase: ispD (SF2770).
(4) 4-(Cytidine 5'-diphospho)-2-C-methyl-D-erythritol <=> 2-Phospho-4-(cytidine 5'-diphospho)-2-C-methyl-D-erythritol. 4-(Cytidine 5'-diphospho)-2-C-methyl-D-erythritol + ATP <=> 2-Phospho-4-(cytidine 5'-diphospho)-2-C-methyl-D-erythritol + ADP (R05634, EC 2.7.1.148). Catalysed by 4-diphosphocytidyl-2-C-methyl-D-erythritol kinase: ipk (SF1211).
(5) 2-Phospho-4-(cytidine 5'-diphospho)-2-C-methyl-D-erythritol <=> 2-C-Methyl-D-erythritol 2,4-cyclodiphosphate. 2-Phospho-4-(cytidine 5'-diphospho)-2-C-methyl-D-erythritol <=> 2-C-Methyl-D-erythritol 2,4-cyclodiphosphate + CMP (R05637, EC 4.6.1.12). Catalysed by 2-C-methyl-D-erythritol 2,4-cyclodiphosphate synthase: ispF (SF2769).
(6) 2-C-Methyl-D-erythritol 2,4-cyclodiphosphate <=> 1-Hydroxy-2-methyl-2-butenyl 4-diphosphate. 2-C-Methyl-D-erythritol 2,4-cyclodiphosphate + 2 Reduced ferredoxin <=> 1-Hydroxy-2-methyl-2-butenyl 4-diphosphate + H2O + 2 Oxidized ferredoxin (R08689, EC 1.17.7.1). Catalysed by (E)-4-hydroxy-3-methylbut-2-enyl-diphosphate synthase: ispG (SF2561). Alternatively: 1-Hydroxy-2-methyl-2-butenyl 4-diphosphate + H2O + Oxidized flavodoxin <=> 2-C-Methyl-D-erythritol 2,4-cyclodiphosphate + Reduced flavodoxin (R10859, EC 1.17.7.3). Catalysed by (E)-4-hydroxy-3-methylbut-2-enyl-diphosphate synthase: ispG.
(7) 1-Hydroxy-2-methyl-2-butenyl 4-diphosphate <=> Isopentenyl diphosphate. 1-Hydroxy-2-methyl-2-butenyl 4-diphosphate + 2 Reduced ferredoxin + 2 H+ <=> Isopentenyl diphosphate + 2 Oxidized ferredoxin + H2O (R05884, EC 1.17.7.4). Catalysed by 4-hydroxy-3-methylbut-2-en-1-yl diphosphate reductase: ispH (SF0026).
(8) Isopentenyl diphosphate <=> Dimethylallyl diphosphate (R01123, EC 5.3.3.2). Catalysed by isopentenyl-diphosphate Delta-isomerase: SF2875.

Siroheme biosynthesis, glutamyl-tRNA => siroheme (module M00846, complete in this genome):
(1) L-Glutamyl-tRNA(Glu) <=> (S)-4-Amino-5-oxopentanoate. Reaction R04109 (hemA), as in step 2 of module M00121.
(2) (S)-4-Amino-5-oxopentanoate <=> 5-Aminolevulinate. Reaction R02272 (hemL), as in step 3 of module M00121.
(3) 5-Aminolevulinate <=> Porphobilinogen. Reaction R00036 (hemB), as in step 4 of module M00121.
(4) Porphobilinogen <=> Hydroxymethylbilane. Reaction R00084 (hemC), as in step 5 of module M00121.
(5) Hydroxymethylbilane <=> Uroporphyrinogen III. Reaction R03165 (hemD), as in step 6 of module M00121.
(6) Uroporphyrinogen III <=> Precorrin 2. 2 S-Adenosyl-L-methionine + Uroporphyrinogen III <=> 2 S-Adenosyl-L-homocysteine + Precorrin 2 (R03194, EC 2.1.1.107). Catalysed by uroporphyrin-III C-methyltransferase / precorrin-2 dehydrogenase / sirohydrochlorin ferrochelatase: cysG (SF3387); uroporphyrin-III C-methyltransferase: hemX (SF3875).
(7) Precorrin 2 <=> Sirohydrochlorin. Precorrin 2 + NAD+ <=> Sirohydrochlorin + NADH + H+ (R03947, EC 1.3.1.76). Catalysed by uroporphyrin-III C-methyltransferase / precorrin-2 dehydrogenase / sirohydrochlorin ferrochelatase: cysG.
(8) Sirohydrochlorin <=> Siroheme. Siroheme + 2 H+ <=> Fe2+ + Sirohydrochlorin (R02864, EC 4.99.1.4). Catalysed by uroporphyrin-III C-methyltransferase / precorrin-2 dehydrogenase / sirohydrochlorin ferrochelatase: cysG.

Ubiquinone biosynthesis, O2-independent, prokaryotes, chorismate (+ polyprenyl-PP) => ubiquinol (module M00989, complete in this genome):
(1) Chorismate <=> 4-Hydroxybenzoate. Reaction R01302 (ubiC), as in step 1 of module M00117.
(2) 4-Hydroxybenzoate + all-trans-Polyprenyl diphosphate <=> 4-Hydroxy-3-polyprenylbenzoate. Reaction R05000 (ubiA), as in step 2 of module M00117.
(3) 4-Hydroxy-3-polyprenylbenzoate <=> 2-Polyprenylphenol. Reaction R04985 (yigC, ubiX, padI), as in step 3 of module M00117.
(4) 2-Polyprenylphenol <=> 2-Polyprenyl-6-hydroxyphenol. 2-Polyprenylphenol + Prephenate + Acceptor <=> 2-Polyprenyl-6-hydroxyphenol + Phenylpyruvate + CO2 + Reduced acceptor (R13439, EC 1.97.1.15). Catalysed by 2-(all-trans-polyprenyl)phenol 6-hydroxylase (prephenate) UbiU: yhbU (SF3199); 2-(all-trans-polyprenyl)phenol 6-hydroxylase (prephenate) UbiV: yhbV (SF3200).
(5) 2-Polyprenyl-6-hydroxyphenol <=> 2-Polyprenyl-6-methoxyphenol. Reaction R08769 (ubiG), as in step 5 of module M00117.
(6) 2-Polyprenyl-6-methoxyphenol <=> 2-Methoxy-6-all-trans-polyprenyl-1,4-benzoquinol. 2-Polyprenyl-6-methoxyphenol + Prephenate + Acceptor <=> 2-Methoxy-6-all-trans-polyprenyl-1,4-benzoquinol + Phenylpyruvate + CO2 + Reduced acceptor (R13440, EC 1.97.1.15). Catalysed by 2-(all-trans-polyprenyl)phenol 6-hydroxylase (prephenate) UbiU: yhbU; 2-(all-trans-polyprenyl)phenol 6-hydroxylase (prephenate) UbiV: yhbV.
(7) 2-Methoxy-6-all-trans-polyprenyl-1,4-benzoquinol <=> 5-Methoxy-2-methyl-3-(all-trans-polyprenyl)benzene-1,4-diol. Reaction R09737 (ubiE), as in step 7 of module M00117.
(8) 5-Methoxy-2-methyl-3-(all-trans-polyprenyl)benzene-1,4-diol <=> 3-Demethylubiquinol. 5-Methoxy-2-methyl-3-(all-trans-polyprenyl)benzene-1,4-diol + Prephenate + Acceptor <=> 3-Demethylubiquinol + Phenylpyruvate + CO2 + Reduced acceptor (R13441, EC 1.97.1.15). Catalysed by 2-(all-trans-polyprenyl)phenol 6-hydroxylase (prephenate) UbiU: yhbU; 2-(all-trans-polyprenyl)phenol 6-hydroxylase (prephenate) UbiV: yhbV.
(9) 3-Demethylubiquinol <=> Ubiquinol. Reaction R12657 (ubiG), as in step 9 of module M00117.

Shikimate pathway, phosphoenolpyruvate + erythrose-4P => chorismate (module M00022, complete in this genome):
(1) Phosphoenolpyruvate + D-Erythrose 4-phosphate <=> 2-Dehydro-3-deoxy-D-arabino-heptonate 7-phosphate. Phosphoenolpyruvate + D-Erythrose 4-phosphate + H2O <=> 2-Dehydro-3-deoxy-D-arabino-heptonate 7-phosphate + Orthophosphate (R01826, EC 2.5.1.54). Catalysed by 3-deoxy-7-phosphoheptulonate synthase: aroG (SF0550), aroH (SF1526), aroF (SF2661).
(2) 2-Dehydro-3-deoxy-D-arabino-heptonate 7-phosphate <=> 3-Dehydroquinate. 2-Dehydro-3-deoxy-D-arabino-heptonate 7-phosphate <=> 3-Dehydroquinate + Orthophosphate (R03083, EC 4.2.3.4). Catalysed by 3-dehydroquinate synthase: aroB (SF3407).
(3) 3-Dehydroquinate <=> 3-Dehydroshikimate. 3-Dehydroquinate <=> 3-Dehydroshikimate + H2O (R03084, EC 4.2.1.10). Catalysed by 3-dehydroquinate dehydratase I: aroD (SF1723).
(4) 3-Dehydroshikimate <=> Shikimate. Shikimate + NADP+ <=> 3-Dehydroshikimate + NADPH + H+ (R02413, EC 1.1.1.25, 1.1.1.282). Catalysed by shikimate dehydrogenase: aroE (SF3313); quinate/shikimate dehydrogenase: aroE (SF1722).
(5) Shikimate <=> Shikimate 3-phosphate. ATP + Shikimate <=> ADP + Shikimate 3-phosphate (R02412, EC 2.7.1.71). Catalysed by shikimate kinase: aroL (SF0324), aroK (SF3408).
(6) Shikimate 3-phosphate <=> 5-O-(1-Carboxyvinyl)-3-phosphoshikimate. Phosphoenolpyruvate + Shikimate 3-phosphate <=> Orthophosphate + 5-O-(1-Carboxyvinyl)-3-phosphoshikimate (R03460, EC 2.5.1.19). Catalysed by 3-phosphoshikimate 1-carboxyvinyltransferase: aroA (SF0903).
(7) 5-O-(1-Carboxyvinyl)-3-phosphoshikimate <=> Chorismate. 5-O-(1-Carboxyvinyl)-3-phosphoshikimate <=> Chorismate + Orthophosphate (R01714, EC 4.2.3.5). Catalysed by chorismate synthase: aroC (SF2405).

Tryptophan biosynthesis, chorismate => tryptophan (module M00023, complete in this genome):
(1) Chorismate <=> Anthranilate. Chorismate + Ammonia <=> Anthranilate + Pyruvate + H2O (R00985, EC 4.1.3.27). Catalysed by anthranilate synthase component I: trpE (SF1267); anthranilate synthase/phosphoribosyltransferase: trpD (SF1266). Alternatively: Chorismate + L-Glutamine <=> Anthranilate + Pyruvate + L-Glutamate (R00986, EC 4.1.3.27). Catalysed by anthranilate synthase component I: trpE; anthranilate synthase/phosphoribosyltransferase: trpD.
(2) Anthranilate <=> N-(5-Phospho-D-ribosyl)anthranilate. N-(5-Phospho-D-ribosyl)anthranilate + Diphosphate <=> Anthranilate + 5-Phospho-alpha-D-ribose 1-diphosphate (R01073, EC 2.4.2.18). Catalysed by anthranilate synthase/phosphoribosyltransferase: trpD.
(3) N-(5-Phospho-D-ribosyl)anthranilate <=> 1-(2-Carboxyphenylamino)-1-deoxy-D-ribulose 5-phosphate (R03509, EC 5.3.1.24). Catalysed by indole-3-glycerol phosphate synthase / phosphoribosylanthranilate isomerase: trpC (SF1265).
(4) 1-(2-Carboxyphenylamino)-1-deoxy-D-ribulose 5-phosphate <=> Indoleglycerol phosphate. 1-(2-Carboxyphenylamino)-1-deoxy-D-ribulose 5-phosphate <=> Indoleglycerol phosphate + CO2 + H2O (R03508, EC 4.1.1.48). Catalysed by indole-3-glycerol phosphate synthase / phosphoribosylanthranilate isomerase: trpC.
(5) Indoleglycerol phosphate <=> L-Tryptophan. L-Serine + Indoleglycerol phosphate <=> L-Tryptophan + D-Glyceraldehyde 3-phosphate + H2O (R02722, EC 4.2.1.20). Catalysed by tryptophan synthase alpha chain: trpA (SF1263); tryptophan synthase beta chain: trpB (SF1264).

Glyoxylate cycle (module M00012, complete in this genome):
(1) Acetyl-CoA + Oxaloacetate <=> Citrate. Citrate + CoA <=> Acetyl-CoA + H2O + Oxaloacetate (R00351, EC 2.3.3.1). Catalysed by citrate synthase: gltA (SF0577).
(2) Citrate <=> cis-Aconitate. Citrate <=> cis-Aconitate + H2O (R01325, EC 4.2.1.3). Catalysed by aconitate hydratase 2 / 2-methylisocitrate dehydratase: acnB (SF0115); aconitate hydratase A / 2-methylisocitrate dehydratase: acnA (SF1280).
(3) cis-Aconitate <=> Isocitrate. Isocitrate <=> cis-Aconitate + H2O (R01900, EC 4.2.1.3). Catalysed by aconitate hydratase 2 / 2-methylisocitrate dehydratase: acnB; aconitate hydratase A / 2-methylisocitrate dehydratase: acnA.
(4) Isocitrate <=> Glyoxylate. Isocitrate <=> Succinate + Glyoxylate (R00479, EC 4.1.3.1). Catalysed by isocitrate/methylisocitrate lyase: aceA (SF4081).
(5) Acetyl-CoA + Glyoxylate <=> (S)-Malate. (S)-Malate + CoA <=> Acetyl-CoA + H2O + Glyoxylate (R00472, EC 2.3.3.9). Catalysed by malate synthase: glcB (SF3015).
(6) (S)-Malate <=> Oxaloacetate. (S)-Malate + NAD+ <=> Oxaloacetate + NADH + H+ (R00342, EC 1.1.1.37). Catalysed by malate dehydrogenase: mdh (SF3276).

Threonine biosynthesis, aspartate => homoserine => threonine (module M00018, complete in this genome):
(1) L-Aspartate <=> 4-Phospho-L-aspartate. ATP + L-Aspartate <=> ADP + 4-Phospho-L-aspartate (R00480, EC 2.7.2.4). Catalysed by aspartate kinase: lysC (SF4181); bifunctional aspartokinase / homoserine dehydrogenase 1: thrA (SF0002); bifunctional aspartokinase / homoserine dehydrogenase 2: metL (SF4018).
(2) 4-Phospho-L-aspartate <=> L-Aspartate 4-semialdehyde. L-Aspartate 4-semialdehyde + Orthophosphate + NADP+ <=> 4-Phospho-L-aspartate + NADPH + H+ (R02291, EC 1.2.1.11). Catalysed by aspartate-semialdehyde dehydrogenase: asd (SF3456).
(3) L-Aspartate 4-semialdehyde <=> L-Homoserine. L-Homoserine + NAD+ <=> L-Aspartate 4-semialdehyde + NADH + H+ (R01773, EC 1.1.1.3). Catalysed by bifunctional aspartokinase / homoserine dehydrogenase 1: thrA; bifunctional aspartokinase / homoserine dehydrogenase 2: metL. Alternatively: L-Homoserine + NADP+ <=> L-Aspartate 4-semialdehyde + NADPH + H+ (R01775, EC 1.1.1.3). Catalysed by bifunctional aspartokinase / homoserine dehydrogenase 1: thrA; bifunctional aspartokinase / homoserine dehydrogenase 2: metL.
